AGORA 1.03 Lactobacillus casei casei BL23: Pentose and glucuronate interconversions
Organism: Lactobacillus casei casei BL23
4 reactions and 8 genes.

1. L-arabinitol:NADP oxidoreductase (ABTOXy)
   L-arabinitol + NADP+ <=> L-arabinose + H+ + NADPH  (cytosol)
   Genes: 543734.4.peg.205 or 543734.4.peg.488 or 543734.4.peg.787

2. 2-dehydro-3-deoxygluconokinase (DDGLK), EC 2.7.1.178, 2.7.1.45
   2-Dehydro-3-deoxy-D-gluconate + ATP => 2-Dehydro-3-deoxy-D-gluconate 6-phosphate + ADP + H+  (cytosol)
   Genes: 543734.4.peg.2735 or 543734.4.peg.2736

3. L-ribulose-5-phosphate 3-epimerase (RB5PE)
   L-Ribulose 5-phosphate <=> L-Xylulose 5-phosphate  (cytosol)
   Genes: 543734.4.peg.1742 or 543734.4.peg.2792

4. L-ribulose-phosphate 4-epimerase (RBP4E), EC 5.1.3.4
   L-Ribulose 5-phosphate <=> D-xylulose 5-phosphate(2-)  (cytosol)
   Genes: 543734.4.peg.2779